Pathway: Valine, leucine and isoleucine degradation - Wolbachia endosymbiont of Drosophila simulans wHa
KEGG pathway wen00280
Organism: Wolbachia endosymbiont of Drosophila simulans wHa (Prokaryotes > Bacteria > Alphaproteobacteria > Wolbachia)
Genes are placed on KEGG's reference pathway by orthology. The organism may not use every step.
Class: Metabolism > Amino acid metabolism

Reactions:
- Enzyme N6-(dihydrolipoyl)lysine => Enzyme N6-(lipoyl)lysine. Enzyme N6-(dihydrolipoyl)lysine + NAD+ <=> Enzyme N6-(lipoyl)lysine + NADH + H+ (R07618, EC 1.8.1.4). Catalysed by dihydrolipoyl dehydrogenase: lpdA1 (wHa_05270), lpdA2 (wHa_06370).
- Propanoyl-CoA => (S)-Methylmalonyl-CoA. ATP + Propanoyl-CoA + HCO3- <=> ADP + Orthophosphate + (S)-Methylmalonyl-CoA (R01859, EC 6.4.1.3). Catalysed by propionyl-CoA carboxylase alpha subunit: pccA (wHa_03960); propionyl-CoA carboxylase beta subunit: pccB (wHa_09660).
